B_wexlerae (DriesClose/Validation-PaRMMoSaHN): adenosine nucleotides degradation I
Organism: an organism or community that the file does not name
32 reactions and 9 genes.

- H2O + H+ + AMP => NH3 + IMP in the cytosol. AMP aminohydrolase (EC 3.5.4.17, 3.5.4.6), no gene assigned.
- H2O + IMP => Phosphate + Inosine in the cytosol. Inosine 5'-monophosphate phosphohydrolase (EC 3.1.3.5), encoded by KMAKEL_13225.
- H2O + Inosine => D-Ribose + HYXN in the cytosol. Inosine ribohydrolase (EC 3.2.2.1), encoded by KMAKEL_05035.
- H2O + Xanthosine <=> D-Ribose + XAN in the cytosol. Xanthosine ribohydrolase (EC 3.2.2.1), encoded by KMAKEL_05035.
- H2O + Nebularine <=> D-Ribose + Purine in the cytosol. N-D-ribosylpurine ribohydrolase (EC 3.2.2.1), encoded by KMAKEL_05035.
- H2O + Nebularine <=> Purine + beta-D-Ribofuranose in the cytosol. N-D-ribosylpurine ribohydrolase (EC 3.2.2.1), encoded by KMAKEL_05035.
- H2O + Adenosine <=> Adenine + beta-D-Ribofuranose in the cytosol. Adenosine ribohydrolase (EC 3.2.2.1), encoded by KMAKEL_05035.
- H2O + Guanosine <=> Guanine + beta-D-Ribofuranose in the cytosol. Guanosine ribohydrolase (EC 3.2.2.1), encoded by KMAKEL_05035.
- H2O + Inosine <=> HYXN + beta-D-Ribofuranose in the cytosol. Inosine ribohydrolase (EC 3.2.2.1), encoded by KMAKEL_05035.
- H2O + NAD + HYXN <=> H+ + NADH + XAN in the cytosol. hypoxanthine:NAD+ oxidoreductase (EC 1.17.1.4, 1.1.1.204), encoded by (KMAKEL_06070 or KMAKEL_18490 or KMAKEL_18905 or KMAKEL_18915 or KMAKEL_18925) and KMAKEL_18920.
- H2O + NAD + XAN <=> H+ + NADH + Urate in the cytosol. xanthine:NAD+ oxidoreductase (EC 1.17.1.4, 1.1.1.204), encoded by (KMAKEL_06070 or KMAKEL_18490 or KMAKEL_18905 or KMAKEL_18915) and KMAKEL_18920 and KMAKEL_18925.
- H2O + Xanthosine <=> XAN + beta-D-Ribofuranose in the cytosol. Xanthosine ribohydrolase (EC 3.2.2.1), encoded by KMAKEL_05035.
- H2O + NAD + IMP <=> H+ + NADH + XMP in the cytosol. IMP:NAD+ oxidoreductase (EC 1.1.1.205, 1.2.1.14), encoded by KMAKEL_02995.
- H2O + XMP => Phosphate + Xanthosine in the cytosol. Xanthosine 5'-phosphate phosphohydrolase (EC 3.1.3.5), encoded by KMAKEL_13225.
- H2O + AMP => Phosphate + Adenosine in the cytosol. Adenosine 5'-monophosphate phosphohydrolase (EC 3.1.3.5), encoded by KMAKEL_13225.
- H2O + Adenosine => Adenine + D-Ribose in the cytosol. Adenosine ribohydrolase (EC 3.2.2.1), encoded by KMAKEL_05035.
- H2O + CMP => Phosphate + Cytidine in the cytosol. Cytidine-5'-monophosphate phosphohydrolase (EC 3.1.3.5), encoded by KMAKEL_13225.
- H2O + UMP => Phosphate + Uridine in the cytosol. Uridine 5'-monophosphate phosphohydrolase (EC 3.1.3.5), encoded by KMAKEL_13225.
- H2O + GMP => Phosphate + Guanosine in the cytosol. Guanosine 5'-monophosphate phosphohydrolase (EC 3.1.3.5), encoded by KMAKEL_13225.
- H2O + Guanosine => D-Ribose + Guanine in the cytosol. Guanosine ribohydrolase (EC 3.2.2.1), encoded by KMAKEL_05035.
- H2O + dTMP => Phosphate + Thymidine in the cytosol. Thymidylate 5'-phosphohydrolase (EC 3.1.3.5), encoded by KMAKEL_13225.
- H2O + dCMP => Phosphate + Deoxycytidine in the cytosol. 2'-Deoxycytidine 5'-monophosphate phosphohydrolase (EC 3.1.3.5), encoded by KMAKEL_13225.
- H2O + dGMP => Phosphate + Deoxyguanosine in the cytosol. 2'-Deoxyguanosine 5'-monophosphate phosphohydrolase (EC 3.1.3.5), encoded by KMAKEL_13225.
- H2O + dAMP => Phosphate + Deoxyadenosine in the cytosol. 2'-Deoxyadenosine 5'-monophosphate phosphohydrolase (EC 3.1.3.5), encoded by KMAKEL_13225.
- H2O + dUMP => Phosphate + Deoxyuridine in the cytosol. 2'-Deoxyuridine 5'-monophosphate phosphohydrolase (EC 3.1.3.5), encoded by KMAKEL_13225.
- H2O + Nicotinamide ribonucleotide => Phosphate + N-Ribosylnicotinamide in the cytosol. Nicotinamide ribonucleotide phosphohydrolase (EC 3.1.3.5), encoded by KMAKEL_13225.
- H2O + N-Ribosylnicotinamide => H+ + D-Ribose + Nicotinamide in the cytosol. N-Ribosylnicotinamide ribohydrolase (EC 3.2.2.1), encoded by KMAKEL_05035.
- H2O + N-Ribosylnicotinamide => H+ + Nicotinamide + beta-D-Ribofuranose in the cytosol. N-ribosylnicotinamide ribohydrolase (EC 3.2.2.1), encoded by KMAKEL_05035.
- H2O + Nicotinate ribonucleotide => Phosphate + Nicotinate D-ribonucleoside in the cytosol. Nicotinate D-ribonucleotide phosphohydrolase (EC 3.1.3.5), encoded by KMAKEL_13225.
- H2O + 5'-Ribonucleotide => Phosphate + H+ + Ribonucleoside in the cytosol. 5'-ribonucleotide phosphohydrolase (EC 3.1.3.5), encoded by KMAKEL_13225.
- H2O + dIMP => Phosphate + Deoxyinosine in the cytosol. 5'-nucleotidase (dIMP) (EC 3.1.3.5), encoded by KMAKEL_13225.
- H2O + NAD + 6-Thioinosine 5'-monophosphate <=> H+ + NADH + 6-Thioxanthine 5'-monophosphate in the cytosol. 6-thioinosine 5'-monophosphate:NAD+ oxidoreductase (EC 1.1.1.205, 1.2.1.14), encoded by KMAKEL_02995.

Genes: KMAKEL_13225, KMAKEL_02995, KMAKEL_05035, KMAKEL_06070, KMAKEL_18490, KMAKEL_18905, KMAKEL_18915, KMAKEL_18925, KMAKEL_18920